Lactobacillus_reuteri_MM2_3_ (opencobra/cobratoolbox): Terpenoid backbone biosynthesis
Organism: Limosilactobacillus reuteri MM2-3
5 reactions and 3 genes.

reaction | equation | compartment | EC | gene rule | PMID
CDPMEK: 4-(cytidine 5-diphospho)-2-C-methyl-D-erythritol kinase | 4-(cytidine 5-diphospho)-2-C-methyl-D-erythritol + ATP => 2-phospho-4-(cytidine 5-diphospho)-2-C-methyl-D-erythritol + ADP + H+ | cytosol | 2.7.1.148 | 585517.3.peg.1603 | -
DXPS: 1-deoxy-D-xylulose 5-phosphate synthase | Glyceraldehyde 3-phosphate + H+ + pyruvate => CO2 + 1-deoxy-D-xylulose 5-phosphate | cytosol | 2.2.1.7 | 585517.3.peg.871 | -
GGTT: geranylgeranyltranstransferase | 2-trans,6-trans,10-trans-geranylgeranyl diphosphate(3-) + Isopentenyl diphosphate => all-trans-Pentaprenyl diphosphate + Diphosphate | cytosol | 2.5.1.81 | 585517.3.peg.1507 | -
PPTT: trans-pentaprenyltranstransferase | Isopentenyl diphosphate + all-trans-Pentaprenyl diphosphate => all-trans-Hexaprenyl diphosphate + Diphosphate | cytosol | 2.5.1.- | 585517.3.peg.1507 | -
HEXTT: trans-hexaprenyltranstransferase | all-trans-Hexaprenyl diphosphate + Isopentenyl diphosphate => all-trans-Heptaprenyl diphosphate + Diphosphate | cytosol | 2.5.1.- | 585517.3.peg.1507 | -

Genes: 585517.3.peg.1603, 585517.3.peg.871, 585517.3.peg.1507